One subsystem of AGORA2 Streptococcus mutans SF12, a genome-scale metabolic model of Streptococcus mutans SF12, version 2.01: 8 reactions and 9 genes.

1. Alanine Racemase, EC 5.1.1.1
   L-alanine ⇌ D-alanine  (cytosol)
   Genes: 857102.3.1416.peg
   Rhea 20252; KEGG R00401; MetaNetX MNXR95693

2. D-alanine--D-alanine ligase (EC 6.3.2.4)
   2 D-alanine + ATP → ADP + D-Alanyl-D-alanine + proton + hydrogenphosphate  (cytosol)
   MetaNetX MNXR614

3. N-Acetyl-L-Aspartate Amidohydrolase, EC 3.5.1.15
   N-acetyl-L-aspartate(2-) + Water → Acetate + L-aspartate  (cytosol)
   Genes: SMU105_RS02395
   MetaNetX MNXR101806

4. Argininosuccinate Synthase, EC 6.3.4.5
   L-aspartate + ATP + L-citrulline → AMP + N(omega)-(L-Arginino)succinate + proton + Diphosphate  (cytosol)
   Genes: 857102.3.977_23.peg
   Rhea 10935; KEGG R01954; MetaNetX MNXR95949

5. Argininosuccinate Lyase, EC 4.3.2.1
   N(omega)-(L-Arginino)succinate ⇌ L-arginine + Fumarate  (cytosol)
   Genes: 857102.3.733_25.peg or 857102.3.978_26.peg
   Rhea 24023; KEGG R01086; MetaNetX MNXR95948

6. Asparagine Synthase (Glutamine-Hydrolysing), EC 6.3.5.4
   L-aspartate + ATP + L-glutamine + Water → AMP + L-asparagine + L-glutamate + proton + Diphosphate  (cytosol)
   Rhea 12231; KEGG R00578; MetaNetX MNXR96059

7. L-Asparagine Amidohydrolase / Cyanoamino Acid Metabolism / Nitrogen Metabolism Ec:3.5.1.1 Ec:3.5.1.38
   L-asparagine + Water → L-aspartate + Ammonium  (cytosol)
   Genes: 857102.3.1419_15.peg
   MetaNetX MNXR81754

8. Aspartate Transaminase, EC 2.6.1.1
   2-Oxoglutarate + L-aspartate ⇌ L-glutamate + Oxaloacetate  (cytosol)
   Genes: 857102.3.1258.peg or 857102.3.16.peg or 857102.3.628.peg
   Rhea 21827; KEGG R00355; MetaNetX MNXR96079

Subsystem: Alanine and aspartate metabolism